EMBL GEMs Streptococcus mutans UA159: Pyrimidine metabolism
Organism: Streptococcus mutans UA159
5 reactions and 3 genes.
The model file names no subsystems; reactions are grouped by the subsystem or pathway that their identifiers have in BiGG, VMH, KEGG or MetaCyc, so a group may be only a fragment of its pathway.

1. DCMP deaminase, EC 3.5.4.12
   DCMP + H+ + H2O <=> DUMP + Ammonium  (cytosol)
   Genes: NP_722165.1

2. Pyrimidine-nucleoside phosphorylase (cytosine), EC 2.4.2.2
   Cytosine + Alpha-D-Ribose 1-phosphate => Cytidine + Phosphate  (cytosol)
   Genes: NP_721511.1

3. ITP:cytidine 5'-phosphotransferase, EC 2.7.1.48
   Cytidine + ITP => CMP + H+ + IDP  (cytosol)
   Genes: NP_721746.1

4. Pyruvate kinase(5), EC 2.7.1.40
   H+ + IDP + Phosphoenolpyruvate => ITP + Pyruvate  (cytosol)

5. Uridine kinase (ITP:Uridine), EC 2.7.1.48
   ITP + Uridine => H+ + IDP + UMP  (cytosol)
   Genes: NP_721746.1